# Cardiolipin Biosynthesis CL(a-13:0/i-19:0/i-16:0/i-12:0) (SMP0047698, PW048604)

Organism: Homo sapiens
Category: Disease

## Description
Cardiolipin (CL) is an important component of the inner mitochondrial membrane where it constitutes about 20% of the total lipid composition. It is essential for the optimal function of numerous enzymes that are involved in mitochondrial energy metabolism. (Wikipedia) Cardiolipin biosynthesis occurs mainly in the mitochondria, but there also exists an alternative synthesis route for CDP-diacylglycerol that takes place in the endoplasmic reticulum. This second route may supplement this pathway. All membrane-localized enzymes are coloured dark green in the image. First, dihydroxyacetone phosphate (or glycerone phosphate) from glycolysis is used by the cytosolic enzyme glycerol-3-phosphate dehydrogenase [NAD(+)] to synthesize sn-glycerol 3-phosphate. Second, the mitochondrial outer membrane enzyme glycerol-3-phosphate acyltransferase esterifies an acyl-group to the sn-1 position of sn-glycerol 3-phosphate to form 1-acyl-sn-glycerol 3-phosphate (lysophosphatidic acid or LPA). Third, the enzyme 1-acyl-sn-glycerol-3-phosphate acyltransferase converts LPA into phosphatidic acid (PA or 1,2-diacyl-sn-glycerol 3-phosphate) by esterifying an acyl-group to the sn-2 position of the glycerol backbone. PA is then transferred to the inner mitochondrial membrane to continue cardiolipin synthesis. Fourth, magnesium-dependent phosphatidate cytidylyltransferase catalyzes the conversion of PA into CDP-diacylglycerol. Fifth, CDP-diacylglycerol--glycerol-3-phosphate 3-phosphatidyltransferase synthesizes phosphatidylglycerophosphate (PGP). Sixth, phosphatidylglycerophosphatase and protein-tyrosine phosphatase dephosphorylates PGP to form phosphatidylglycerol (PG). Last, cardiolipin synthase catalyzes the synthesis of cardiolipin by transferring a phosphatidyl group from a second CDP-diacylglycerol to PG. It requires a divalent metal cation cofactor. Newly synthesized cardiolipins undergo remodeling, a process carried out by the enzyme tafazzin. A mutated tafazzin gene disrupts this post-synthetic remodeling and causes Barth syndrome (BTHS), an X-linked human disease (PMID: 16973164). BTHS patients seem to lack acyl specificity and consequently, many potential cardiolipin species can exist (PMID: 16226238).

## Reactions and transport
1. NADH + Dihydroxyacetone phosphate + Hydrogen Ion => NAD + Glycerol 3-phosphate; enzyme: Glycerol-3-phosphate dehydrogenase [NAD(+)], cytoplasmic (GPD1)
2. Anteisotridecanoyl-CoA + Glycerol 3-phosphate => Coenzyme A + LPA(a-13:0/0:0); enzyme: Glycerol-3-phosphate acyltransferase 1, mitochondrial (GPAM)
3. LPA(a-13:0/0:0) + Isononadecanoyl-CoA => Coenzyme A + PA(a-13:0/i-19:0); enzyme: 1-acyl-sn-glycerol-3-phosphate acyltransferase epsilon (AGPAT5)
4. Cytidine triphosphate + PA(a-13:0/i-19:0) => CDP-DG(a-13:0/i-19:0) + Pyrophosphate; enzyme: Phosphatidate cytidylyltransferase 2 (CDS2); EC 2.7.7.41
5. CDP-DG(a-13:0/i-19:0) + Glycerol 3-phosphate => Cytidine monophosphate + PGP(a-13:0/i-19:0); enzyme: CDP-diacylglycerol--glycerol-3-phosphate 3-phosphatidyltransferase, mitochondrial (PGS1); EC 2.7.8.5
6. Water + PGP(a-13:0/i-19:0) => PG(a-13:0/i-19:0) + Phosphate; enzyme: Phosphatidylglycerophosphatase and protein-tyrosine phosphatase 1 (PTPMT1)
7. PG(a-13:0/i-19:0) + CDP-DG(i-16:0/i-12:0) => CL(a-13:0/i-19:0/i-16:0/i-12:0) + Cytidine monophosphate; enzyme: Cardiolipin synthase (CRLS1)

## Linked pathways
Glycolysis via Dihydroxyacetone phosphate

## Proteins
Phosphatidate cytidylyltransferase 2 (CDS2, O95674); Cardiolipin synthase (CRLS1, Q9UJA2); CDP-diacylglycerol--glycerol-3-phosphate 3-phosphatidyltransferase, mitochondrial (PGS1, Q32NB8); Glycerol-3-phosphate acyltransferase 1, mitochondrial (GPAM, Q9HCL2); Glycerol-3-phosphate dehydrogenase [NAD(+)], cytoplasmic (GPD1, P21695); Phosphatidylglycerophosphatase and protein-tyrosine phosphatase 1 (PTPMT1, Q8WUK0); 1-acyl-sn-glycerol-3-phosphate acyltransferase epsilon (AGPAT5, Q9NUQ2)

## Metabolites
Anteisotridecanoyl-CoA; CDP-DG(a-13:0/i-19:0); CDP-DG(i-16:0/i-12:0); CL(a-13:0/i-19:0/i-16:0/i-12:0); Coenzyme A; Cytidine monophosphate; Cytidine triphosphate; Dihydroxyacetone phosphate; Glycerol 3-phosphate; Hydrogen Ion; Isononadecanoyl-CoA; LPA(a-13:0/0:0); NAD; NADH; PA(a-13:0/i-19:0); PG(a-13:0/i-19:0); PGP(a-13:0/i-19:0); Phosphate; Pyrophosphate; Water

## References
PMID 16678169, PMID 21173190, PMID 22409430, PMID 18238778, PMID 16460752, PMID 24549054, PMID 7772607, PMID 14702039, PMID 17974005